One subsystem of AGORA2 Campylobacter jejuni subsp jejuni LMG 9879, a genome-scale metabolic model of Campylobacter jejuni subsp jejuni LMG 9879, version 2.01: 11 reactions and 13 genes.

reaction | equation | compartment | EC | gene rule | PMID
adenylsuccinate lyase | N6-(1,2-Dicarboxyethyl)-AMP ⇌ AMP + Fumarate | cytosol | 4.3.2.2 | (WP_002878770.1 or WP_002858787.1 or CJE120_RS07310) or (WP_002878770.1 or CJE120_RS07310 or WP_002858787.1) | -
adenylosuccinate lyase | (S)-2-[5-Amino-1-(5-phospho-D-ribosyl)imidazole-4-carboxamido]succinate ⇌ 5-Amino-1-(5-Phospho-D-ribosyl)imidazole-4-carboxamide + Fumarate | cytosol | 4.3.2.2 | (WP_002878770.1 or WP_002858787.1 or CJE120_RS07310) or (CJE120_RS07310 or WP_002858787.1 or WP_002878770.1) | -
Phosphoribosylaminoimidazolecarboxamide Formyltransferase | 10-Formyltetrahydrofolate + 5-Amino-1-(5-Phospho-D-ribosyl)imidazole-4-carboxamide ⇌ 5-Formamido-1-(5-phospho-D-ribosyl)imidazole-4-carboxamide + 5,6,7,8-Tetrahydrofolate | cytosol | 2.1.2.3 | 889245.3.1200_12.peg | -
IMP Cyclohydrolase | H2O + IMP ⇌ 5-Formamido-1-(5-phospho-D-ribosyl)imidazole-4-carboxamide | cytosol | 2.1.2.3, 3.5.4.10 | 889245.3.1200_12.peg | -
Glutamine Phosphoribosyldiphosphate Amidotransferase | L-glutamine + H2O + 5-Phospho-alpha-D-ribose 1-diphosphate → L-glutamate + Diphosphate + 5-Phospho-beta-D-ribosylamine | cytosol | 2.4.2.14 | 889245.3.222.peg | -
phosphoribosylglycinamide synthetase | ATP + Glycine + 5-Phospho-beta-D-ribosylamine → ADP + N1-(5-Phospho-D-ribosyl)glycinamide + H+ + phosphate | cytosol | 6.3.4.13 | 889245.3.104.peg | -
phosphoribosylglycinamide formyltransferase, irreversible | 10-Formyltetrahydrofolate + N1-(5-Phospho-D-ribosyl)glycinamide → N2-Formyl-N1-(5-phospho-D-ribosyl)glycinamide + H+ + 5,6,7,8-Tetrahydrofolate | cytosol | 2.1.2.2 | 889245.3.213_3.peg | -
Phosphoribosylformylglycinamidine Synthase | ATP + N2-Formyl-N1-(5-phospho-D-ribosyl)glycinamide + L-glutamine + H2O → ADP + 2-(Formamido)-N1-(5-phospho-D-ribosyl)acetamidine + L-glutamate + H+ + phosphate | cytosol | 6.3.5.3 | 889245.3.1063_7.peg or 889245.3.1064_6.peg or 889245.3.1198_5.peg | -
phosphoribosylaminoimidazole synthase | ATP + 2-(Formamido)-N1-(5-phospho-D-ribosyl)acetamidine → ADP + 5-amino-1-(5-phospho-D-ribosyl)imidazole + 2 H+ + phosphate | cytosol | 6.3.3.1 | 889245.3.54_8.peg | -
Phosphoribosylaminoimidazole carboxylase | 5-amino-1-(5-phospho-D-ribosyl)imidazole + ATP + Bicarbonate → 5-amino-1-(5-phospho-D-ribosyl)imidazole-4-carboxylate + ADP + H+ + phosphate | cytosol | 4.1.1.21 | 889245.3.1571_22.peg | -
phosphoribosylaminoimidazolesuccinocarboxamide synthase | 5-amino-1-(5-phospho-D-ribosyl)imidazole-4-carboxylate + L-aspartate + ATP → (S)-2-[5-Amino-1-(5-phospho-D-ribosyl)imidazole-4-carboxamido]succinate + ADP + H+ + phosphate | cytosol | 6.3.2.6 | 889245.3.1062_10.peg | -

Genes: WP_002878770.1, WP_002858787.1, CJE120_RS07310, 889245.3.1200_12.peg, 889245.3.1571_22.peg, 889245.3.213_3.peg, 889245.3.222.peg, 889245.3.104.peg, 889245.3.54_8.peg, 889245.3.1062_10.peg, 889245.3.1063_7.peg, 889245.3.1064_6.peg, 889245.3.1198_5.peg

Subsystem: Purine synthesis